Path2Models BMID000000142173: Caprolactam degradation
Organism: Riemerella anatipestifer RA-CH-2
1 reaction and 1 gene.
The model assigns no subsystems; reactions are grouped by the KEGG pathway of their KEGG reaction, so a group may be only a fragment of its pathway. Arrows are two-way because the pipeline did not curate directions.

1. (S)-3-hydroxyacyl-CoA:NAD+ oxidoreductase (MNXR60328_i), EC 1.1.1.157, 1.1.1.35
   H(+) + NADH(2-) + 3-oxoadipyl-CoA(5-) <-> 3-hydroxyadipyl-CoA + NAD(+)  (intracellular)
   Genes: G148_1381